di-trans,poly-cis-undecaprenyl phosphate biosynthesis in Enterobacter hormaechei
Subsystem of Enterobacter-Hormaechei (paromita98/RECONSTRUCTION-OF-GENOME-SCALE-METABOLIC-MODEL), a genome-scale metabolic model of Enterobacter hormaechei. It holds 9 reactions and 3 genes.

1. (2E,6E)-farnesyl-diphosphate:isopentenyl-diphosphate cistransferase (adding 8 isopentenyl units) (rxn04308_c0), EC 2.5.1.31
   7 Isopentenyldiphosphate + trans,trans,cis-Geranylgeranyl diphosphate -> 7 PPi + 7 H+ + Bactoprenyl diphosphate  (cytosol)
   Genes: NZ_CP035385_1_820913_821653

2. Undecaprenyl-diphosphate phosphohydrolase (rxn03901_c0), EC 3.6.1.27
   H2O + Bactoprenyl diphosphate -> Phosphate + 2 H+ + Undecaprenylphosphate  (cytosol)
   Genes: NZ_CP035385_1_1458329_1457724 or NZ_CP035385_1_4084874_4084059

3. trans,trans,cis-geranylgeranyl-diphosphate:isopentenyl-diphosphate (rxn33834_c0), EC 2.5.1.31
   H+ + Isopentenyldiphosphate + trans,trans,cis-Geranylgeranyl diphosphate -> PPi + ditrans,dicis-Pentaprenyl diphosphate  (cytosol)
   Genes: NZ_CP035385_1_820913_821653

4. ditrans,dicis-pentaprenyl-diphosphate:isopentenyl-diphosphate (rxn33576_c0), EC 2.5.1.31
   Isopentenyldiphosphate + ditrans,dicis-Pentaprenyl diphosphate -> PPi + H+ + ditrans,tricis-Hexaprenyl diphosphate  (cytosol)
   Genes: NZ_CP035385_1_820913_821653

5. ditrans,tricis-hexaprenyl-diphosphate:isopentenyl-diphosphate (rxn33320_c0), EC 2.5.1.31
   Isopentenyldiphosphate + ditrans,tricis-Hexaprenyl diphosphate -> PPi + H+ + ditrans,tetracis-Heptaprenyl diphosphate  (cytosol)
   Genes: NZ_CP035385_1_820913_821653

6. ditrans,tetracis-heptaprenyl-diphosphate:isopentenyl-diphosphate (rxn33047_c0), EC 2.5.1.31
   Isopentenyldiphosphate + ditrans,tetracis-Heptaprenyl diphosphate -> PPi + H+ + ditrans,pentacis-Octaprenyl diphosphate  (cytosol)
   Genes: NZ_CP035385_1_820913_821653

7. ditrans,pentacis-octaprenyl-diphosphate:isopentenyl-diphosphate (rxn32808_c0), EC 2.5.1.31
   Isopentenyldiphosphate + ditrans,pentacis-Octaprenyl diphosphate -> PPi + H+ + ditrans,hexacis-Nonaprenyl diphosphate  (cytosol)
   Genes: NZ_CP035385_1_820913_821653

8. ditrans,hexacis-nonaprenyl-diphosphate:isopentenyl-diphosphate (rxn32623_c0), EC 2.5.1.31
   Isopentenyldiphosphate + ditrans,hexacis-Nonaprenyl diphosphate -> PPi + 3 H+ + all trans Decaprenyl diphosphate  (cytosol)
   Genes: NZ_CP035385_1_820913_821653

9. Di-trans-poly-cis-decaprenylcistransferase (rxn33674_c0), EC 2.5.1.31
   Isopentenyldiphosphate + all trans Decaprenyl diphosphate -> PPi + H+ + Bactoprenyl diphosphate  (cytosol)
   Genes: NZ_CP035385_1_820913_821653

Genes: NZ_CP035385_1_1458329_1457724, NZ_CP035385_1_4084874_4084059, NZ_CP035385_1_820913_821653